Cardiolipin Biosynthesis CL(16:0/18:0/20:0/23:0) (SMP0693725)

Organism: Rattus norvegicus
Category: Metabolite Pathway / Metabolic
Propagated by homology from SMP0238122

Summary:
Cardiolipin (CL) is an important component of the inner mitochondrial membrane where it constitutes about 20% of the total lipid composition. It is essential for the optimal function of numerous enzymes that are involved in mitochondrial energy metabolism (Wikipedia). Cardiolipin biosynthesis occurs mainly in the mitochondria, but there also exists an alternative synthesis route for CDP-diacylglycerol that takes place in the endoplasmic reticulum. This second route may supplement this pathway. All membrane-localized enzymes are coloured dark green in the image. First, dihydroxyacetone phosphate (or glycerone phosphate) from glycolysis is used by the cytosolic enzyme glycerol-3-phosphate dehydrogenase [NAD(+)] to synthesize sn-glycerol 3-phosphate. Second, the mitochondrial outer membrane enzyme glycerol-3-phosphate acyltransferase esterifies an acyl-group to the sn-1 position of sn-glycerol 3-phosphate to form 1-acyl-sn-glycerol 3-phosphate (lysophosphatidic acid or LPA). Third, the enzyme 1-acyl-sn-glycerol-3-phosphate acyltransferase converts LPA into phosphatidic acid (PA or 1,2-diacyl-sn-glycerol 3-phosphate) by esterifying an acyl-group to the sn-2 position of the glycerol backbone. PA is then transferred to the inner mitochondrial membrane to continue cardiolipin synthesis. Fourth, magnesium-dependent phosphatidate cytidylyltransferase catalyzes the conversion of PA into CDP-diacylglycerol. Fifth, CDP-diacylglycerol--glycerol-3-phosphate 3-phosphatidyltransferase synthesizes phosphatidylglycerophosphate (PGP). Sixth, phosphatidylglycerophosphatase and protein-tyrosine phosphatase dephosphorylates PGP to form phosphatidylglycerol (PG). Last, cardiolipin synthase catalyzes the synthesis of cardiolipin by transferring a phosphatidyl group from a second CDP-diacylglycerol to PG. It requires a divalent metal cation cofactor.

References:
PMID 15057822, PMID 22673903, PMID 15489334, PMID 15632090